AGORA2 Acinetobacter baumannii OIFC074: Histidine metabolism
Organism: Acinetobacter baumannii OIFC074
17 reactions and 21 genes.

- ATP + 5-Phospho-alpha-D-ribose 1-diphosphate → Diphosphate + 1-(5-Phosphoribosyl)-ATP in the cytosol. ATP phosphoribosyltransferase (EC 2.4.2.17), encoded by 903901.3.1523_2.peg or 903901.3.1929_1.peg.
- H2O + 1-(5-Phosphoribosyl)-ATP → H+ + Diphosphate + 1-(5-Phosphoribosyl)-AMP in the cytosol. phosphoribosyl-ATP pyrophosphatase (EC 3.6.1.31), encoded by 903901.3.263_5_4.peg.
- H2O + 1-(5-Phosphoribosyl)-AMP → 1-(5-Phosphoribosyl)-5-[(5-phosphoribosylamino)methylideneamino]imidazole-4-carboxamide in the cytosol. phosphoribosyl-AMP cyclohydrolase (EC 3.5.4.19), encoded by 903901.3.263_5_4.peg.
- 1-(5-Phosphoribosyl)-5-[(5-phosphoribosylamino)methylideneamino]imidazole-4-carboxamide ⇌ 5-[(5-phospho-1-deoxyribulos-1-ylamino)methylideneamino]-1-(5-phosphoribosyl)imidazole-4-carboxamide in the cytosol. 1-(5-phosphoribosyl)-5-[(5-phosphoribosylamino)methylideneamino)imidazole-4-carboxamide isomerase (EC 5.3.1.16), encoded by 903901.3.928_6.peg.
- L-glutamine + 5-[(5-phospho-1-deoxyribulos-1-ylamino)methylideneamino]-1-(5-phosphoribosyl)imidazole-4-carboxamide → 5-Amino-1-(5-Phospho-D-ribosyl)imidazole-4-carboxamide + D-erythro-1-(Imidazol-4-yl)glycerol 3-phosphate + L-glutamate + H+ in the cytosol. Imidazole-glycerol-3-phosphate synthase (EC 2.4.2.-), encoded by 903901.3.931_7.peg.
- D-erythro-1-(Imidazol-4-yl)glycerol 3-phosphate → H2O + 3-(Imidazol-4-yl)-2-oxopropyl phosphate in the cytosol. imidazoleglycerol-phosphate dehydratase (EC 4.2.1.19), encoded by 903901.3.932_8.peg.
- 2-Oxoglutarate + L-Histidinol phosphate ⇌ L-glutamate + 3-(Imidazol-4-yl)-2-oxopropyl phosphate in the cytosol. Histidinol-phosphate aminotransferase (EC 2.6.1.9), encoded by 903901.3.1931_9.peg.
- H2O + L-Histidinol phosphate → L-Histidinol + phosphate in the cytosol. histidinol-phosphatase (EC 3.1.3.15), no gene assigned.
- H2O + L-Histidinol + 2 NAD+ → 3 H+ + L-histidine + 2 NADH in the cytosol. histidinol dehydrogenase (EC 1.1.1.23), encoded by 903901.3.1930_15.peg.
- L-histidine → Ammonium + Urocanate in the cytosol. Histidase (EC 4.3.1.3), encoded by ACIN5074_RS21300.
- H2O + Urocanate → 4-Imidazolone-5-propanoate in the cytosol. Urocanase (EC 4.2.1.49), encoded by ACIN5074_RS21295.
- 4-Imidazolone-5-propanoate + H2O → N-Formimidoyl-L-glutamate + H+ in the cytosol. Imidazolonepropionase (EC 3.5.2.7), encoded by ACIN5074_RS21310.
- N-Formimidoyl-L-glutamate + H2O + H+ → Formamide + L-glutamate in the cytosol. formimidoylglutamase (EC 3.5.3.8), encoded by ACIN5074_RS21315.
- L-Histidinol + NAD+ ⇌ H+ + L-Histidinal + NADH in the cytosol. L-histidinol:NAD+ oxidoreductase, encoded by ACIN5074_RS14240.
- H2O + L-Histidinal + NAD+ → 2 H+ + L-histidine + NADH in the cytosol. L-histidinal:NAD+ oxidoreductase, encoded by ACIN5074_RS14240.
- H2O + imidazole-4-acetaldehyde + NAD+ → 2 H+ + imidazol-4-ylacetate + NADH in the cytosol. Imidazole Acetaldeyde Dehydrogenase (EC 1.2.1.3), encoded by ACIN5074_RS22150 or ACIN5074_RS07655 or ACIN5074_RS20450 or ACIN5074_RS18715 or ACIN5074_RS16060 or ACIN5074_RS16335.
- H2O + Indole-3-acetamide → indole-3-acetate + Ammonium in the cytosol. iad[c] amidohydrolase (EC 3.5.1.4), encoded by ACIN5074_RS16680 or ACIN5074_RS08170.

Genes: 903901.3.1523_2.peg, 903901.3.1929_1.peg, ACIN5074_RS21315, ACIN5074_RS21300, 903901.3.1930_15.peg, ACIN5074_RS14240, 903901.3.1931_9.peg, 903901.3.931_7.peg, 903901.3.932_8.peg, ACIN5074_RS22150, ACIN5074_RS07655, ACIN5074_RS20450, ACIN5074_RS18715, ACIN5074_RS16060, ACIN5074_RS16335, ACIN5074_RS16680, ACIN5074_RS08170, ACIN5074_RS21310, 903901.3.263_5_4.peg, 903901.3.928_6.peg, ACIN5074_RS21295